One subsystem of iCre1355_hetero (FarukEfe/McMasterU-iGEM-2025-Modelling), a genome-scale metabolic model of Chlamydomonas reinhardtii: 13 reactions and 14 genes.

reaction | equation | compartment | EC | gene rule | PMID
dimethylbenzimidazole-riboflavin conversion | 5,6-Dimethylbenzimidazole + Nicotinate D-ribonucleotide + Ammonium + H2O + 3 O2 ⇌ Riboflavin + 3 Formate + Phosphate + 5 H+ | cytosol | - | - | -
ATP:riboflavin 5'-phosphotransferase | ATP + Riboflavin → ADP + FMN + H+ | cytosol | - | Cre06.g311600.t1.2 or Cre01.g025250.t1.1 | -
ATP:FMN adenylyltransferase | ATP + FMN + 2 H+ → Diphosphate + Flavin adenine dinucleotide oxidized | cytosol | 2.7.7.2 | Cre13.g592500.t1.1 or Cre01.g026650.t1.2 or Cre13.g607600.t1.1 | -
riboflavin-5-phosphate phosphohydrolase (acid optimum) | FMN + H2O → Riboflavin + Phosphate | cytosol | - | Cre16.g686500.t1.1 | -
GTP 7,8-8,9-dihydrolase (diphosphate-forming) | GTP + 3 H2O → Formate + 2,5-Diamino-6-hydroxy-4-(5'-phosphoribosylamino)-pyrimidine + Diphosphate + 2 H+ | chloroplast | - | Cre14.g620350.t1.2 or Cre09.g393900.t1.2 or Cre09.g393900.t2.1 | -
2,5-Diamino-6-hydroxy-4-(5-phosphoribosylamino)-pyrimidine 2-aminohydrolase | 2,5-Diamino-6-hydroxy-4-(5'-phosphoribosylamino)-pyrimidine + H2O → 5-Amino-6-(5'-phosphoribosylamino)uracil + Ammonium | chloroplast | - | Cre12.g555951.t1.1 | -
5-amino-6-(5-phosphoribitylamino)uracil:NADP+ 1'-oxidoreductase | 5-Amino-6-(5'-phosphoribosylamino)uracil + Nicotinamide adenine dinucleotide phosphate - reduced + H+ → 5-Amino-6-(5'-phosphoribitylamino)uracil + Nicotinamide adenine dinucleotide phosphate | chloroplast | 1.1.1.193 | Cre17.g728950.t1.1 | -
5-Amino-6-(1-D-ribitylamino)uracil synthase | 5-Amino-6-(5'-phosphoribitylamino)uracil + H2O → 4-(1-D-Ribitylamino)-5-aminouracil + Phosphate | chloroplast | 3.1.3.-, 3.1.3.104 | - | -
6,7-Dimethyl-8-(1-D-ribityl)lumazine:6,7-dimethyl-8-(1-D-ribityl) lumazine 2,3-butanediyltransferase | 4-(1-D-Ribitylamino)-5-aminouracil + 3,4-dihydroxy-2-butanone 4-phosphate → 6,7-Dimethyl-8-(1-D-ribityl)lumazine + 2 H2O + Phosphate + H+ | chloroplast | 2.5.1.78, 2.5.1.9 | Cre02.g088850.t1.2 | -
riboflavin synthase | 2 6,7-Dimethyl-8-(1-D-ribityl)lumazine + H+ → Riboflavin + 4-(1-D-Ribitylamino)-5-aminouracil | chloroplast | 2.5.1.9 | Cre06.g296600.t1.2 | -
nicotinate-nucleotide---dimethylbenzimidazole phosphoribosyltransferase | Nicotinate D-ribonucleotide + 5,6-Dimethylbenzimidazole → Nicotinate + N1-(5-Phospho-alpha-D-ribosyl)-5,6-dimethylbenzimidazole + H+ | cytosol | - | Cre12.g555500.t1.2 | -
alpha-ribazole synthase | N1-(5-Phospho-alpha-D-ribosyl)-5,6-dimethylbenzimidazole + H2O → N1-(alpha-D-ribosyl)-5,6-dimethylbenzimidazole + Phosphate | cytosol | - | - | -
D-ribulose 5-phosphate formate-lyase | alpha-D-Ribose 5-phosphate → 3,4-dihydroxy-2-butanone 4-phosphate + Formate + H+ | chloroplast | - | Cre14.g620350.t1.2 | -

Genes: Cre13.g592500.t1.1, Cre01.g026650.t1.2, Cre13.g607600.t1.1, Cre06.g311600.t1.2, Cre01.g025250.t1.1, Cre17.g728950.t1.1, Cre12.g555951.t1.1, Cre02.g088850.t1.2, Cre14.g620350.t1.2, Cre09.g393900.t1.2, Cre09.g393900.t2.1, Cre12.g555500.t1.2, Cre16.g686500.t1.1, Cre06.g296600.t1.2

Subsystem: Riboflavin metabolism